One subsystem of Lactobacillus sakei strain RI-517 (Tjmoutinho/Lactobacillus), a genome-scale metabolic model of Latilactobacillus sakei: 10 reactions and 12 genes.
The model file names no subsystems; reactions are grouped by the subsystem or pathway that their identifiers have in BiGG, VMH, KEGG or MetaCyc, so a group may be only a fragment of its pathway.

1. ATP:(R)-glycerate 3-phosphotransferase, EC 2.7.1.31
   ATP + Glycerate <=> ADP + H+ + 3-Phosphoglycerate  (cytosol)
   Genes: 1599__SBML_DOTDSBML_DOT__peg_._1328

2. L-threonine ammonia-lyase (2-oxobutanoate-forming), EC 4.3.1.19
   L-Threonine => NH3 + 2-Oxobutyrate  (cytosol)
   Genes: 1599__SBML_DOTDSBML_DOT__peg_._254

3. rxn12191, EC 1.1.1.-, 1.1.1.1
   NADP + Choline <=> NADPH + H+ + Betaine aldehyde  (cytosol)
   Genes: 1599__SBML_DOTDSBML_DOT__peg_._1173 or 1599__SBML_DOTDSBML_DOT__peg_._1781 or 1599__SBML_DOTDSBML_DOT__peg_._512 or 1599__SBML_DOTDSBML_DOT__peg_._857

4. choline dehydrogenase, EC 1.1.1.1
   NAD + Choline <=> NADH + H+ + Betaine aldehyde  (cytosol)
   Genes: 1599__SBML_DOTDSBML_DOT__peg_._1173 or 1599__SBML_DOTDSBML_DOT__peg_._1781 or 1599__SBML_DOTDSBML_DOT__peg_._512 or 1599__SBML_DOTDSBML_DOT__peg_._857

5. L-Threonine:NAD+ oxidoreductase, EC 1.1.1.103
   NAD + L-Threonine <=> NADH + H+ + L-2-Amino-acetoacetate  (cytosol)
   Genes: 1599__SBML_DOTDSBML_DOT__peg_._545 or 1599__SBML_DOTDSBML_DOT__peg_._545

6. Acetyl-CoA:glycine C-acetyltransferase, EC 2.3.1.29
   Acetyl-CoA + Glycine <=> CoA + L-2-Amino-acetoacetate  (cytosol)
   Genes: 1599__SBML_DOTDSBML_DOT__peg_._546

7. S-Adenosyl-L-methionine:glycine N-methyltransferase, EC 2.1.1.156, 2.1.1.162, 2.1.1.20
   S-Adenosyl-homocysteine + H+ + Sarcosine => S-Adenosyl-L-methionine + Glycine  (cytosol)

8. 5,10-Methylenetetrahydrofolate:glycine hydroxymethyltransferase, EC 2.1.2.1
   H2O + Glycine + 5-10-Methylenetetrahydrofolate <=> L-Serine + Tetrahydrofolate  (cytosol)
   Genes: 1599__SBML_DOTDSBML_DOT__peg_._371

9. L-serine ammonia-lyase, EC 4.2.1.13, 4.3.1.17, 4.3.1.19
   L-Serine => NH3 + Pyruvate  (cytosol)
   Genes: 1599__SBML_DOTDSBML_DOT__peg_._1447 and 1599__SBML_DOTDSBML_DOT__peg_._1448

10. S-aminomethyldihydrolipoylprotein:(6S)-tetrahydrofolate aminomethyltransferase (ammonia-forming), EC 2.1.2.10
   Tetrahydrofolate + S-Aminomethyldihydrolipoylprotein => NH3 + 5-10-Methylenetetrahydrofolate + Dihydrolipolprotein  (cytosol)
   Genes: 1599__SBML_DOTDSBML_DOT__peg_._1377

Genes: 1599__SBML_DOTDSBML_DOT__peg_._1447, 1599__SBML_DOTDSBML_DOT__peg_._1448, 1599__SBML_DOTDSBML_DOT__peg_._1328, 1599__SBML_DOTDSBML_DOT__peg_._371, 1599__SBML_DOTDSBML_DOT__peg_._254, 1599__SBML_DOTDSBML_DOT__peg_._1173, 1599__SBML_DOTDSBML_DOT__peg_._1781, 1599__SBML_DOTDSBML_DOT__peg_._512, 1599__SBML_DOTDSBML_DOT__peg_._857, 1599__SBML_DOTDSBML_DOT__peg_._1377, 1599__SBML_DOTDSBML_DOT__peg_._545, 1599__SBML_DOTDSBML_DOT__peg_._546

Subsystem: Glycine, serine and threonine metabolism